# Cardiolipin Biosynthesis CL(15:0/15:0/18:2(9Z,11Z)/i-19:0) (SMP0204431)

Organism: Homo sapiens
Category: Metabolic

## Description
Cardiolipin (CL) is an important component of the inner mitochondrial membrane where it constitutes about 20% of the total lipid composition. It is essential for the optimal function of numerous enzymes that are involved in mitochondrial energy metabolism (Wikipedia). Cardiolipin biosynthesis occurs mainly in the mitochondria, but there also exists an alternative synthesis route for CDP-diacylglycerol that takes place in the endoplasmic reticulum. This second route may supplement this pathway. All membrane-localized enzymes are coloured dark green in the image. First, dihydroxyacetone phosphate (or glycerone phosphate) from glycolysis is used by the cytosolic enzyme glycerol-3-phosphate dehydrogenase [NAD(+)] to synthesize sn-glycerol 3-phosphate. Second, the mitochondrial outer membrane enzyme glycerol-3-phosphate acyltransferase esterifies an acyl-group to the sn-1 position of sn-glycerol 3-phosphate to form 1-acyl-sn-glycerol 3-phosphate (lysophosphatidic acid or LPA). Third, the enzyme 1-acyl-sn-glycerol-3-phosphate acyltransferase converts LPA into phosphatidic acid (PA or 1,2-diacyl-sn-glycerol 3-phosphate) by esterifying an acyl-group to the sn-2 position of the glycerol backbone. PA is then transferred to the inner mitochondrial membrane to continue cardiolipin synthesis. Fourth, magnesium-dependent phosphatidate cytidylyltransferase catalyzes the conversion of PA into CDP-diacylglycerol. Fifth, CDP-diacylglycerol--glycerol-3-phosphate 3-phosphatidyltransferase synthesizes phosphatidylglycerophosphate (PGP). Sixth, phosphatidylglycerophosphatase and protein-tyrosine phosphatase dephosphorylates PGP to form phosphatidylglycerol (PG). Last, cardiolipin synthase catalyzes the synthesis of cardiolipin by transferring a phosphatidyl group from a second CDP-diacylglycerol to PG. It requires a divalent metal cation cofactor.

## Reactions among these elements
1. Dihydroxyacetone phosphate + NADH => Glycerol 3-phosphate + NAD; catalysed by Glycerol-3-phosphate dehydrogenase [NAD(+)], cytoplasmic (GPD1)
2. CDP-DG(15:0/15:0) + Glycerol 3-phosphate => PGP(15:0/15:0) + Cytidine monophosphate; catalysed by CDP-diacylglycerol--glycerol-3-phosphate 3-phosphatidyltransferase, mitochondrial
3. Pentadecanoyl-CoA + Glycerol 3-phosphate => Coenzyme A + LysoPA(15:0/0:0); catalysed by Glycerol-3-phosphate acyltransferase (GPAM), glycerol-3-phosphate acyltransferase
4. LysoPA(15:0/0:0) + Pentadecanoyl-CoA => Coenzyme A + PA(15:0/15:0); catalysed by 1-Acyl-sn-glycerol-3-phosphate acyltransferase epsilon

## Proteins
Glycerol-3-phosphate dehydrogenase [NAD(+)], cytoplasmic (GPD1, P21695); 1-Acyl-sn-glycerol-3-phosphate acyltransferase epsilon (AGPAT5, Q9NUQ2); Phosphatidate cytidylyltransferase 2 (CDS2, O95674); CDP-diacylglycerol--glycerol-3-phosphate 3-phosphatidyltransferase, mitochondrial (PGS1, Q32NB8); Phosphatidylglycerophosphatase and protein-tyrosine phosphatase 1 (PTPMT1, Q8WUK0); Cardiolipin synthase (CRLS1, Q9UJA2); Glycerol-3-phosphate acyltransferase

## Genes in the diagram
GPAM

## Metabolites
CDP-DG(15:0/15:0); CDP-DG(18:2(9Z,11Z)/i-19:0); Coenzyme A; Cytidine monophosphate; Cytidine triphosphate; Dihydroxyacetone phosphate; Glycerol 3-phosphate; Hydrogen Ion; LysoPA(15:0/0:0); NAD; NADH; PA(15:0/15:0); Pentadecanoyl-CoA; PG(16:0/16:0); PGP(15:0/15:0); Phosphate; Pyrophosphate; Water

## References
PMID 16678169, PMID 21173190, PMID 22409430, PMID 18238778, PMID 24549054, PMID 7772607, PMID 14702039, PMID 17974005